One subsystem of L_lactis_NZ9000 (DriesClose/Validation-PaRMMoSaHN), a genome-scale metabolic model of an organism or community that the file does not name: 6 reactions and 1 gene.

1. trans-4-Hydroxy-L-proline:NAD+ 5-oxidoreductase, EC 1.5.1.2
   NAD + trans-4-Hydroxy-L-proline => 2 H+ + NADH + 3-Hydroxy-L-1-pyrroline-5-carboxylate  (cytosol)
   Genes: KDHFCO_10730
   KEGG R03291; MetaNetX MNXR100698

2. trans-4-Hydroxy-L-proline:NADP+ 5-oxidoreductase, EC 1.5.1.2
   NADP + trans-4-Hydroxy-L-proline => 2 H+ + NADPH + 3-Hydroxy-L-1-pyrroline-5-carboxylate  (cytosol)
   Genes: KDHFCO_10730
   KEGG R03293; MetaNetX MNXR100699

3. L-glutamate 5-semialdehyde dehydratase (spontaneous)
   L-Glutamate5-semialdehyde => H2O + H+ + 1-Pyrroline-5-carboxylate  (cytosol)
   KEGG R03314; MetaNetX MNXR99897

4. L-Proline:NAD+ 5-oxidoreductase, EC 1.5.1.2
   2 H+ + NADH + 1-Pyrroline-5-carboxylate => NAD + L-Proline  (cytosol)
   Genes: KDHFCO_10730
   KEGG R01248; MetaNetX MNXR102303

5. proline oxidase, EC 1.5.1.2
   L-Proline + Ubiquinone-8 => H+ + 1-Pyrroline-5-carboxylate + Ubiquinol-8  (cytosol)
   Genes: KDHFCO_10730

6. L-Proline:NADP+ 5-oxidoreductase, EC 1.5.1.2
   2 H+ + NADPH + 1-Pyrroline-5-carboxylate => NADP + L-Proline  (cytosol)
   Genes: KDHFCO_10730
   KEGG R01251; MetaNetX MNXR102302

Subsystem: L-proline biosynthesis III